One subsystem of Path2Models BMID000000140904, a genome-scale metabolic model of Rickettsia rickettsii str. Brazil: 20 reactions and 7 genes.
The model assigns no subsystems; reactions are grouped by the KEGG pathway of their KEGG reaction, so a group may be only a fragment of its pathway. Arrows are two-way because the pipeline did not curate directions.

reaction | equation | compartment | EC | gene rule | PMID
dihydrofolate:NAD+ oxidoreductase | H(+) + NADH(2-) + folate <=> dihydrofolate(2-) + NAD(+) | intracellular | 1.5.1.3 | RPN_06675 | -
5,6,7,8-tetrahydrofolate:NAD+ oxidoreductase | H(+) + NADH(2-) + dihydrofolate(2-) <=> (6S)-5,6,7,8-tetrahydrofolate + NAD(+) | intracellular | 1.5.1.3 | RPN_06675 | -
5,6,7,8-tetrahydrofolate:NAD+ oxidoreductase | 2 H(+) + 2 NADH(2-) + folate <=> (6S)-5,6,7,8-tetrahydrofolate + 2 NAD(+) | intracellular | 1.5.1.3 | RPN_06675 | -
5,6,7,8-tetrahydrofolate:NADP+ oxidoreductase | H(+) + dihydrofolate(2-) + NADPH <=> NADP(+) + (6S)-5,6,7,8-tetrahydrofolate | intracellular | 1.5.1.3 | RPN_06675 | -
dihydrofolate:NADP+ oxidoreductase | H(+) + NADPH + folate <=> dihydrofolate(2-) + NADP(+) | intracellular | 1.5.1.3 | RPN_06675 | -
7,8-dihydropteroate:L-glutamate ligase (ADP-forming) | H(+) + dihydrofolate(2-) + ADP + phosphate <=> ATP + L-glutamate + 7,8-dihydropteroate | intracellular | 6.3.2.12, 6.3.2.17 | RPN_03085 | -
2-amino-4-hydroxy-6-hydroxymethyl-7,8-dihydropteridine-diphosphate:4-aminobenzoate 2-amino-4-hydroxydihydropteridine-6-methenyltransferase | 2-Amino-4-hydroxy-6-hydroxymethyl-7,8-dihydropteridine diphosphate + 4-aminobenzoate <=> diphosphate(3-) + 7,8-dihydropteroate | intracellular | 2.5.1.15 | RPN_06665 | -
2-amino-4-hydroxy-6-hydroxymethyl-7,8-dihydropteridine:4-aminobenzoate 2-amino-4-hydroxydihydropteridine-6-methenyltransferase | H2O + 7,8-dihydropteroate <=> 4-aminobenzoate + 2-amino-6-(hydroxymethyl)-7,8-dihydropteridin-4-ol | intracellular | 2.5.1.15 | RPN_06665 | -
ATP:2-amino-4-hydroxy-6-hydroxymethyl-7,8-dihydropteridine 6'-pyrophosphotransferase | H(+) + 2-Amino-4-hydroxy-6-hydroxymethyl-7,8-dihydropteridine diphosphate + AMP <=> ATP + 2-amino-6-(hydroxymethyl)-7,8-dihydropteridin-4-ol | intracellular | 2.7.6.3 | RPN_06665 | -
Tetrahydrofolyl-[Glu](n):L-glutamate gamma-ligase (ADP-forming) | Tetrahydrofolyl-[Glu](n) + ATP + L-glutamate <=> Tetrahydrofolyl-[Glu](n) + ADP + phosphate | intracellular | 6.3.2.17 | RPN_03085 | -
Tetrahydrofolate:L-glutamate gamma-ligase (ADP-forming) | ATP + (6S)-5,6,7,8-tetrahydrofolate + L-glutamate <=> a tetrahydrofolate-glutamate + ADP + phosphate | intracellular | 6.3.2.17 | RPN_03085 | -
5,6,7,8-tetrahydrofolate:NADP+ oxidoreductase | 2 H(+) + 2 NADPH + folate <=> 2 NADP(+) + (6S)-5,6,7,8-tetrahydrofolate | intracellular | 1.5.1.3 | RPN_06675 | -
7-aminomethyl-7-carbaguanine:NADP+ oxidoreductase | 3 H(+) + 7-cyano-7-deazaguanine + 2 NADPH <=> 7-ammoniomethyl-7-deazaguanine + 2 NADP(+) | intracellular | 1.7.1.13 | RPN_06290 | -
GTP 8,9-hydrolase | H(+) + H2O + GTP <=> Formamidopyrimidine nucleoside triphosphate | intracellular | 3.5.4.16 | RPN_03935 | -
formamidopyrimidine nucleoside triphosphate amidohydrolase | H2O + Formamidopyrimidine nucleoside triphosphate <=> 2 H(+) + formate + triaminopyrimidine triphosphate | intracellular | 3.5.4.16 | RPN_03935 | -
2,5-Diaminopyrimidine nucleoside triphosphate mutase | H(+) + triaminopyrimidine triphosphate <=> 2,5-Diamino-6-(5'-triphosphoryl-3',4'-trihydroxy-2'-oxopentyl)- amino-4-oxopyrimidine | intracellular | 3.5.4.16 | RPN_03935 | -
2-Amino-4-hydroxy-6-(erythro-1,2,3-trihydroxypropyl) dihydropteridine triphosphate hydrolase | H(+) + H2O + 7,8-dihydroneopterin 3'-triphosphate(4-) <=> 2,5-Diamino-6-(5'-triphosphoryl-3',4'-trihydroxy-2'-oxopentyl)- amino-4-oxopyrimidine | intracellular | 3.5.4.16 | RPN_03935 | -
7-carboxy-7-carbaguanine:ammonia ligase (ADP-forming) | H(+) + H2O + 7-cyano-7-deazaguanine + ADP + phosphate <=> NH4(+) + ATP + 7-carboxy-7-deazaguanine | intracellular | 6.3.4.20 | RPN_01055 | -
2-amino-4-hydroxy-6-(erythro-1,2,3-trihydroxypropyl) dihydropteridine triphosphate lyase | H(+) + triphosphate(4-) + 6-pyruvoyl-5,6,7,8-tetrahydropterin <=> H(+) + 7,8-dihydroneopterin 3'-triphosphate(4-) | intracellular | 4.2.3.12 | RPN_05625 | -
7,8-dihydroneopterin 3'-triphosphate acetaldehyde-lyase (6-carboxy-5,6,7,8-tetrahydropterin and triphosphate-forming) | H(+) + H2O + 7,8-dihydroneopterin 3'-triphosphate(4-) <=> 2 H(+) + 6-carboxy-5,6,7,8-tetrahydropterin + triphosphate(4-) + acetaldehyde | intracellular | 4.1.2.50 | RPN_05625 | -

Genes: RPN_06675, RPN_03085, RPN_06665, RPN_03935, RPN_05625, RPN_01055, RPN_06290

Subsystem: Folate biosynthesis